1496.6009.PATRIC.KEGGprot.bhi (csbl/cdifficile_diet_interactions): Fatty Acid Degradation
Organism: an organism or community that the file does not name
8 reactions and 17 genes.
The model file names no subsystems; reactions are grouped by the subsystem or pathway that their identifiers have in BiGG, VMH, KEGG or MetaCyc, so a group may be only a fragment of its pathway.
Identifiers like ctc:CTC_01387 are KEGG genes, often of other species, which seem to stand in for this genome's matching genes.

1. Butanoyl-CoA:oxygen 2-oxidoreductase, EC 1.3.3.6, 1.3.8.1, 1.3.99.-
   FAD + Butyryl-CoA ⇌ Crotonyl-CoA + FADH2  (cytosol)
   Genes: ctc:CTC_01387 or nth:Nther_1881 or cdf:CD630_10540 or fnu:FN1424 or psyt:DSAG12_01122 or acac:EYQ97_00785

2. Probable Enoyl-Coa Hydratase/Isomerase, EC 4.2.1.-, 4.2.1.17, 4.2.1.55
   H2O + Crotonyl-CoA ⇌ (S)-3-Hydroxybutyryl-CoA  (cytosol)
   Genes: cdc:CD196_0934 or pdc:CDIF630_00919

3. Acetyl-Coa C-Acyltransferase, Putative / 3-Ketoacyl-Coa Thiolase, Putative, EC 2.3.1.9
   2 Acetyl-CoA ⇌ Acetoacetyl-CoA + CoA  (cytosol)
   Genes: cdf:CD630_10590 or cdf:CD630_29700 or cdc:CD196_2517

4. primary_alcohol:NAD+ oxidoreductase, EC 1.1.1.1, 1.1.1.71
   1-Alcohol + NAD ⇌ NADH + H+ + RCHO  (cytosol)
   Genes: cdf:CD630_03340 or pfu:PF0075 or toc:Toce_0214 or pdc:CDIF630_03250 or pdc:CDIF630_03291

5. Aldehyde:NAD+ oxidoreductase, EC 1.2.1.3, 1.2.1.5
   H2O + NAD + RCHO ⇌ Fatty acid + NADH + 2 H+  (cytosol)
   Genes: cdf:CD630_22060

6. Lauroyl-CoA:(acceptor) 2,3-oxidoreductase, EC 1.3.3.6, 1.3.99.-, 1.3.99.13
   (2E)-Dodecenoyl-CoA + FADH2 → Lauroyl-CoA + FAD  (cytosol)
   Genes: psyt:DSAG12_01122

7. Octanoyl-CoA:oxygen 2-oxidoreductase, EC 1.3.3.6, 1.3.99.-, 1.3.99.13
   (2E)-Octenoyl-CoA + FADH2 → Octanoyl-CoA + FAD  (cytosol)
   Genes: psyt:DSAG12_01122

8. Decanoyl-CoA:(acceptor) 2,3-oxidoreductase, EC 1.3.3.6, 1.3.99.-, 1.3.99.13
   (2E)-Decenoyl-CoA + FADH2 → Decanoyl-CoA + FAD  (cytosol)
   Genes: psyt:DSAG12_01122

Genes: ctc:CTC_01387, nth:Nther_1881, cdf:CD630_10540, fnu:FN1424, psyt:DSAG12_01122, acac:EYQ97_00785, cdf:CD630_10590, cdf:CD630_29700, cdc:CD196_2517, cdf:CD630_03340, pfu:PF0075, toc:Toce_0214, pdc:CDIF630_03250, pdc:CDIF630_03291, cdc:CD196_0934, pdc:CDIF630_00919, cdf:CD630_22060